Pathway: Metabolic pathways - Thiomonas intermedia (part 7 of 7)
KEGG pathway tin01100
Organism: Thiomonas intermedia (Prokaryotes > Bacteria > Betaproteobacteria > Thiomonas)
The steps and any description are KEGG's general ones. This genome's genes are matched to them by orthology.

Further reactions:
* Thymidine <=> dTMP. dTMP + H2O <=> Thymidine + Orthophosphate (R01569, EC 3.1.3.5). Catalysed by 5'-nucleotidase: Tint_0959, Tint_2767; 5'/3'-nucleotidase: Tint_0401.
* Pimeloyl-CoA <=> 6-Carboxyhex-2-enoyl-CoA. Pimeloyl-CoA + NAD+ <=> 6-Carboxyhex-2-enoyl-CoA + NADH + H+ (R05311, EC 1.3.1.62). Catalysed by pimeloyl-CoA dehydrogenase large subunit: Tint_1600; pimeloyl-CoA dehydrogenase small subunit: Tint_1601.
* 3-Hydroxypimeloyl-CoA <=> 3-Oxopimeloyl-CoA. 3-Hydroxypimeloyl-CoA + NAD+ <=> 3-Oxopimeloyl-CoA + NADH + H+ (R05305, EC 1.1.1.35). Catalysed by 3-hydroxyacyl-CoA dehydrogenase: Tint_1595, Tint_2601.
* 3-Oxopimeloyl-CoA <=> Glutaryl-CoA. 3-Oxopimeloyl-CoA + CoA <=> Glutaryl-CoA + Acetyl-CoA (R05586, EC 2.3.1.16). Catalysed by acetyl-CoA acyltransferase: Tint_1594, Tint_2600.
* Biotin <=> Biotinyl-5'-AMP. ATP + Biotin <=> Diphosphate + Biotinyl-5'-AMP (R01074, EC 6.3.4.15). Catalysed by BirA family transcriptional regulator, biotin operon repressor / biotin---[acetyl-CoA-carboxylase] ligase: Tint_0580.
* Biotinyl-5'-AMP <=> Holo-[carboxylase]. Biotinyl-5'-AMP + Apo-[carboxylase] <=> AMP + Holo-[carboxylase] (R05145, EC 6.3.4.15). Catalysed by BirA family transcriptional regulator, biotin operon repressor / biotin---[acetyl-CoA-carboxylase] ligase: Tint_0580.
* HCO3- <=> CO2. HCO3- + H+ <=> CO2 + H2O (R10092, EC 4.2.1.1). Catalysed by carbonic anhydrase: Tint_0118.
* Maltose <=> D-Glucose. Amylose + n D-Glucose <=> n Maltose (R05196, EC 2.4.1.25). Catalysed by 4-alpha-glucanotransferase: Tint_1098.
* Tetrahydrobiopterin <=> 4a-Hydroxytetrahydrobiopterin. L-Phenylalanine + Tetrahydrobiopterin + Oxygen <=> L-Tyrosine + 4a-Hydroxytetrahydrobiopterin (R07211, EC 1.14.16.1). Catalysed by phenylalanine-4-hydroxylase: Tint_1003.
* 4a-Hydroxytetrahydrobiopterin <=> Dihydrobiopterin. 4a-Hydroxytetrahydrobiopterin <=> Dihydrobiopterin + H2O (R04734, EC 4.2.1.96). Catalysed by 4a-hydroxytetrahydrobiopterin dehydratase: Tint_0125, Tint_0937.
* Tetrahydrobiopterin <=> 7,8-Dihydrobiopterin. Tetrahydrobiopterin + NADP+ <=> 7,8-Dihydrobiopterin + NADPH + H+ (R11765, EC 1.5.1.3). Catalysed by dihydrofolate reductase: Tint_1386.
* O-Acetyl-L-serine <=> S-Sulfo-L-cysteine. O-Acetyl-L-serine + Thiosulfate <=> S-Sulfo-L-cysteine + Acetate (R03132, EC 2.5.1.144). Catalysed by S-sulfo-L-cysteine synthase (O-acetyl-L-serine-dependent): Tint_1833.
* Reduced FMN <=> Prenylated FMNH2. Dimethylallyl phosphate + Reduced FMN <=> Prenylated FMNH2 + Orthophosphate (R11225, EC 2.5.1.129). Catalysed by flavin prenyltransferase: Tint_2632.
* Molybdoenzyme molybdenum cofactor <=> Guanylyl molybdenum cofactor. Molybdoenzyme molybdenum cofactor + GTP <=> Guanylyl molybdenum cofactor + Diphosphate (R11581, EC 2.7.7.77). Catalysed by molybdenum cofactor guanylyltransferase: Tint_0926.
* 5-Oxoproline <=> L-Glutamate. ATP + 5-Oxoproline + 2 H2O <=> ADP + Orthophosphate + L-Glutamate (R00251, EC 3.5.2.9). Catalysed by 5-oxoprolinase (ATP-hydrolysing): Tint_0877.
* Propanoate <=> Propanoyl-CoA. ATP + Propanoate + CoA <=> AMP + Diphosphate + Propanoyl-CoA (R00925, EC 6.2.1.1, 6.2.1.17). Catalysed by acetyl-CoA synthetase: Tint_0943, Tint_2070; propionyl-CoA synthetase: Tint_2302.
* Propanoate <=> Propanoyl phosphate. ATP + Propanoate <=> ADP + Propanoyl phosphate (R01353, EC 2.7.2.1). Catalysed by acetate kinase: Tint_1146.
* D-Tagatose 6-phosphate <=> D-Tagatose 1,6-bisphosphate. D-Tagatose 6-phosphate + ATP <=> D-Tagatose 1,6-bisphosphate + ADP (R03236, EC 2.7.1.11). Catalysed by 6-phosphofructokinase 2: Tint_0878.
* D-Tagatose 6-phosphate <=> D-Tagatose 1,6-bisphosphate. CTP + D-Tagatose 6-phosphate <=> CDP + D-Tagatose 1,6-bisphosphate (R03237, EC 2.7.1.11). Catalysed by 6-phosphofructokinase 2: Tint_0878.
* D-Tagatose 6-phosphate <=> D-Tagatose 1,6-bisphosphate. UTP + D-Tagatose 6-phosphate <=> UDP + D-Tagatose 1,6-bisphosphate (R03238, EC 2.7.1.11). Catalysed by 6-phosphofructokinase 2: Tint_0878.
* D-Tagatose 6-phosphate <=> D-Tagatose 1,6-bisphosphate. ITP + D-Tagatose 6-phosphate <=> IDP + D-Tagatose 1,6-bisphosphate (R03239, EC 2.7.1.11). Catalysed by 6-phosphofructokinase 2: Tint_0878.
* myo-Inositol 4-phosphate <=> myo-Inositol. myo-Inositol 4-phosphate + H2O <=> myo-Inositol + Orthophosphate (R01186, EC 3.1.3.25). Catalysed by myo-inositol-1(or 4)-monophosphatase: Tint_0960, Tint_0992.
* 4-Aminobutyraldehyde <=> 4-Aminobutanoate. 4-Aminobutyraldehyde + NAD+ + H2O <=> 4-Aminobutanoate + NADH + H+ (R02549, EC 1.2.1.-). Catalysed by 4-guanidinobutyraldehyde dehydrogenase / NAD-dependent aldehyde dehydrogenase: Tint_0186.
* Putrescine <=> 4-Aminobutyraldehyde. Putrescine + Pyruvate <=> 4-Aminobutyraldehyde + L-Alanine (R08714, EC 2.6.1.113). Catalysed by putrescine---pyruvate transaminase: Tint_0179.
* 5-Hydroxy-N-formylkynurenine <=> 5-Hydroxykynurenine. 5-Hydroxy-N-formylkynurenine + H2O <=> 5-Hydroxykynurenine + Formate (R04911, EC 3.5.1.9). Catalysed by arylformamidase: Tint_1001.
* L-Glutamate 5-semialdehyde <=> L-Glutamate. L-Glutamate 5-semialdehyde + NAD+ + H2O <=> L-Glutamate + NADH + H+ (R00245, EC 1.2.1.88). Catalysed by RHH-type transcriptional regulator, proline utilization regulon repressor / proline dehydrogenase / delta 1-pyrroline-5-carboxylate dehydrogenase: Tint_0725.
* sn-Glycerol 3-phosphate <=> Glycerone phosphate. sn-Glycerol 3-phosphate + NAD+ <=> Glycerone phosphate + NADH + H+ (R00842, EC 1.1.1.94). Catalysed by glycerol-3-phosphate dehydrogenase (NAD(P)+): Tint_0740, Tint_2685.
* sn-Glycerol 3-phosphate <=> Glycerone phosphate. sn-Glycerol 3-phosphate + NADP+ <=> Glycerone phosphate + NADPH + H+ (R00844, EC 1.1.1.94). Catalysed by glycerol-3-phosphate dehydrogenase (NAD(P)+): Tint_0740, Tint_2685.
* sn-Glycerol 3-phosphate <=> Glycerol. ATP + Glycerol <=> ADP + sn-Glycerol 3-phosphate (R00847, EC 2.7.1.30). Catalysed by glycerol kinase: Tint_0563.
* sn-Glycerol 3-phosphate <=> Glycerone phosphate. sn-Glycerol 3-phosphate + FAD <=> Glycerone phosphate + FADH2 (R00848, EC 1.1.5.3). Catalysed by glycerol-3-phosphate dehydrogenase: Tint_0242.
* sn-Glycerol 3-phosphate <=> 1-Acyl-sn-glycerol 3-phosphate. Acyl phosphate + sn-Glycerol 3-phosphate <=> 1-Acyl-sn-glycerol 3-phosphate + Orthophosphate (R12241, EC 2.3.1.275). Catalysed by acyl phosphate:glycerol-3-phosphate acyltransferase: Tint_1337.
* 1,2-Diacyl-sn-glycerol <=> Phosphatidate. ATP + 1,2-Diacyl-sn-glycerol <=> ADP + Phosphatidate (R02240, EC 2.7.1.107). Catalysed by diacylglycerol kinase (ATP): Tint_2740.
* CDP-diacylglycerol <=> Phosphatidylglycerophosphate. CDP-diacylglycerol + sn-Glycerol 3-phosphate <=> CMP + Phosphatidylglycerophosphate (R01801, EC 2.7.8.5). Catalysed by CDP-diacylglycerol---glycerol-3-phosphate 3-phosphatidyltransferase: Tint_1130.
* Phosphatidylglycerophosphate <=> Phosphatidylglycerol. Phosphatidylglycerophosphate + H2O <=> Phosphatidylglycerol + Orthophosphate (R02029, EC 3.1.3.27). Catalysed by phosphatidylglycerophosphatase A: Tint_0095.
* Cardiolipin <=> Phosphatidylglycerol. 2 Phosphatidylglycerol <=> Cardiolipin + Glycerol (R07390, EC 2.7.8.-). Catalysed by cardiolipin synthase A/B: Tint_0026, Tint_2829.
* D-Glucose 6-phosphate <=> D-Glucose. ATP + D-Glucose <=> ADP + D-Glucose 6-phosphate (R00299, EC 2.7.1.2). Catalysed by glucokinase: Tint_0007.
* D-Glucose 6-phosphate <=> D-Fructose 6-phosphate (R00771, EC 5.3.1.9). Catalysed by glucose-6-phosphate isomerase: Tint_1091.
* D-Ornithine <=> 5-Amino-2-oxopentanoic acid. D-Ornithine + 2-Oxo acid <=> 5-Amino-2-oxopentanoic acid + D-Amino acid (R02459, EC 2.6.1.21). Catalysed by D-alanine transaminase: Tint_2884.
* Cys-Gly <=> Glycine + L-Cysteine. Cys-Gly + H2O <=> L-Cysteine + Glycine (R00899, EC 3.4.11.1, 3.4.11.2). Catalysed by leucyl aminopeptidase: Tint_2579; aminopeptidase N: Tint_1791.
* Glutathione <=> R-S-Glutathione. RX + Glutathione <=> Halide + R-S-Glutathione (R03522, EC 2.5.1.18). Catalysed by glutathione S-transferase: Tint_1583, Tint_2520, Tint_2977.
* R-S-Cysteinylglycine <=> S-Substituted L-cysteine. R-S-Cysteinylglycine + H2O <=> S-Substituted L-cysteine + Glycine (R04951, EC 3.4.11.1, 3.4.11.2). Catalysed by leucyl aminopeptidase: Tint_2579; aminopeptidase N: Tint_1791.
* Glutathione <=> 5-Oxoproline + Cys-Gly. Glutathione <=> Cys-Gly + 5-Oxoproline (R11861, EC 4.3.2.7). Catalysed by glutathione-specific gamma-glutamylcyclotransferase: Tint_0697.
* Glutathione disulfide <=> Glutathione. Hydrogen peroxide + 2 Glutathione <=> Glutathione disulfide + 2 H2O (R00274, EC 1.11.1.9). Catalysed by glutathione peroxidase: Tint_2501.
* Nitroalkane <=> Nitrite. Ethylnitronate + Oxygen + Reduced FMN <=> Acetaldehyde + Nitrite + FMN + H2O (R00025, EC 1.13.12.16). Catalysed by nitronate monooxygenase: Tint_1354.
* Peptide <=> L-Proline. Peptide + H2O <=> L-Proline + Peptide (R00135, EC 3.4.11.5). Catalysed by proline iminopeptidase: Tint_2225.
* (R)-Malate <=> Pyruvate. (R)-Malate + NAD+ <=> Pyruvate + CO2 + NADH + H+ (R00215, EC 1.1.1.83). Catalysed by tartrate dehydrogenase/decarboxylase / D-malate dehydrogenase: Tint_1132.
* 4-Hydroxy-2-oxoglutarate <=> Glyoxylate. 4-Hydroxy-2-oxoglutarate <=> Pyruvate + Glyoxylate (R00470, EC 4.1.3.42). Catalysed by 2-dehydro-3-deoxyphosphogluconate aldolase / (4S)-4-hydroxy-2-oxoglutarate aldolase: Tint_0009.
* L-Asparagine <=> L-Aspartate. L-Asparagine + H2O <=> L-Aspartate + Ammonia (R00485, EC 3.5.1.1). Catalysed by L-asparaginase: Tint_1244.
* L-Asparagine <=> L-Aspartate. ATP + L-Aspartate + L-Glutamine + H2O <=> AMP + Diphosphate + L-Asparagine + L-Glutamate (R00578, EC 6.3.5.4). Catalysed by asparagine synthase (glutamine-hydrolysing): Tint_1667, Tint_2655, Tint_3027.
* ITP <=> IMP. ITP + H2O <=> IMP + Diphosphate (R00720, EC 3.6.1.66). Catalysed by XTP/dITP diphosphohydrolase: Tint_2670.
* ITP <=> IDP. ATP + IDP <=> ADP + ITP (R00722, EC 2.7.4.6). Catalysed by nucleoside-diphosphate kinase: Tint_1778.
* ADP-ribose <=> D-Ribose 5-phosphate. ADP-ribose + H2O <=> AMP + D-Ribose 5-phosphate (R01054, EC 3.6.1.13, 3.6.1.-). Catalysed by ADP-ribose diphosphatase: Tint_2253.
* O-Acetyl-L-homoserine <=> L-Homocysteine. O-Acetyl-L-homoserine + Hydrogen sulfide <=> L-Homocysteine + Acetate (R01287, EC 2.5.1.49). Catalysed by O-acetylhomoserine (thiol)-lyase: Tint_2812.
* Acyl-[acyl-carrier protein] <=> trans-2,3-Dehydroacyl-[acyl-carrier protein]. Acyl-[acyl-carrier protein] + NADP+ <=> trans-2,3-Dehydroacyl-[acyl-carrier protein] + NADPH + H+ (R01404, EC 1.3.1.10). Catalysed by enoyl-[acyl-carrier protein] reductase I: Tint_1285.
* Cob(I)alamin <=> Cobamide coenzyme. ATP + Cob(I)alamin <=> Triphosphate + Cobamide coenzyme (R01492, EC 2.5.1.17). Catalysed by cob(I)alamin adenosyltransferase: Tint_0624.
* Deoxycytidine <=> dCMP. dCMP + H2O <=> Deoxycytidine + Orthophosphate (R01664, EC 3.1.3.5). Catalysed by 5'-nucleotidase: Tint_0959, Tint_2767; 5'/3'-nucleotidase: Tint_0401.
* Pyridoxal <=> Pyridoxamine. Pyridoxamine + H2O + Oxygen <=> Pyridoxal + Ammonia + Hydrogen peroxide (R01710, EC 1.4.3.5). Catalysed by pyridoxamine 5'-phosphate oxidase: Tint_0714.
* Pyridoxal <=> Pyridoxine. Pyridoxine + Oxygen <=> Pyridoxal + Hydrogen peroxide (R01711, EC 1.4.3.5). Catalysed by pyridoxamine 5'-phosphate oxidase: Tint_0714.
* (R)-S-Lactoylglutathione <=> (R)-Lactate. (R)-S-Lactoylglutathione + H2O <=> Glutathione + (R)-Lactate (R01736, EC 3.1.2.6). Catalysed by hydroxyacylglutathione hydrolase: Tint_0043, Tint_2100.
* 2-Keto-D-gluconic acid <=> D-Gluconic acid. D-Gluconic acid + NADP+ <=> 2-Keto-D-gluconic acid + NADPH + H+ (R01739, EC 1.1.1.215). Catalysed by glyoxylate/hydroxypyruvate/2-ketogluconate reductase: Tint_0484.
* 2-Keto-D-gluconic acid <=> D-Gluconic acid. D-Gluconic acid + FAD <=> 2-Keto-D-gluconic acid + FADH2 (R01741, EC 1.1.99.3). Catalysed by gluconate 2-dehydrogenase (acceptor) , cytochrome c subunit: Tint_0277.
* O-Acetyl-L-homoserine <=> L-Homoserine. Acetyl-CoA + L-Homoserine <=> CoA + O-Acetyl-L-homoserine (R01776, EC 2.3.1.31). Catalysed by homoserine O-acetyltransferase/O-succinyltransferase: Tint_0199.
* O-Acetyl-L-homoserine <=> L-Homocysteine. O-Acetyl-L-homoserine + Thiosulfate + Thioredoxin + H+ <=> L-Homocysteine + Sulfite + Thioredoxin disulfide + Acetate (R02026). Catalysed by O-acetylhomoserine (thiol)-lyase: Tint_2812.
* Nicotinamide-beta-riboside <=> Nicotinamide D-ribonucleotide. Nicotinamide D-ribonucleotide + H2O <=> Nicotinamide-beta-riboside + Orthophosphate (R02323, EC 3.1.3.5). Catalysed by 5'-nucleotidase: Tint_0959, Tint_2767; 5'/3'-nucleotidase: Tint_0401.
* Nicotinamide D-ribonucleotide <=> NAD+. ATP + Nicotinamide D-ribonucleotide <=> Diphosphate + NAD+ (R00137, EC 2.7.7.18). Catalysed by nicotinate-nucleotide adenylyltransferase: Tint_2356.
* Nicotinamide D-ribonucleotide <=> Nicotinate D-ribonucleotide. Nicotinamide D-ribonucleotide + H2O <=> Nicotinate D-ribonucleotide + Ammonia (R02322, EC 3.5.1.42). Catalysed by nicotinamide-nucleotide amidase: Tint_0094.
* 2,4-Diketo-3-deoxy-L-fuconate <=> (S)-Lactate. 2,4-Diketo-3-deoxy-L-fuconate + H2O <=> (S)-Lactate + Pyruvate (R10691, EC 3.7.1.26). Catalysed by 2,4-didehydro-3-deoxy-L-rhamnonate hydrolase: Tint_0686.
* Deoxyuridine <=> dUMP. dUMP + H2O <=> Deoxyuridine + Orthophosphate (R02102, EC 3.1.3.5). Catalysed by 5'-nucleotidase: Tint_0959, Tint_2767; 5'/3'-nucleotidase: Tint_0401.
* (R)-Lactaldehyde <=> Methylglyoxal. (R)-Lactaldehyde + NAD+ <=> Methylglyoxal + NADH + H+ (R02527, EC 1.1.1.79). Catalysed by glyoxylate/hydroxypyruvate reductase: Tint_2718.
* (R)-S-Lactoylglutathione <=> Methylglyoxal. (R)-S-Lactoylglutathione <=> Glutathione + Methylglyoxal (R02530, EC 4.4.1.5). Catalysed by lactoylglutathione lyase: Tint_0027.
* beta-D-Fructose 6-phosphate <=> alpha-D-Glucose 6-phosphate. alpha-D-Glucose 6-phosphate <=> beta-D-Fructose 6-phosphate (R02740, EC 5.3.1.9). Catalysed by glucose-6-phosphate isomerase: Tint_1091.
* 3-Oxoacyl-[acyl-carrier protein] <=> (3R)-3-Hydroxyacyl-[acyl-carrier protein]. (3R)-3-Hydroxyacyl-[acyl-carrier protein] + NADP+ <=> 3-Oxoacyl-[acyl-carrier protein] + NADPH + H+ (R02767, EC 1.1.1.100). Catalysed by 3-oxoacyl-[acyl-carrier protein] reductase: Tint_2390, Tint_2531.
* (3R)-3-Hydroxyacyl-[acyl-carrier protein] <=> trans-2,3-Dehydroacyl-[acyl-carrier protein]. (3R)-3-Hydroxyacyl-[acyl-carrier protein] <=> trans-2,3-Dehydroacyl-[acyl-carrier protein] + H2O (R10208, EC 4.2.1.59). Catalysed by 3-hydroxyacyl-[acyl-carrier protein] dehydratase / trans-2-decenoyl-[acyl-carrier protein] isomerase: Tint_2708; 3-hydroxyacyl-[acyl-carrier-protein] dehydratase: Tint_2129.
* UDP-N-acetylmuramoyl-L-alanine <=> UDP-N-acetylmuramoyl-L-alanyl-D-glutamate. ATP + UDP-N-acetylmuramoyl-L-alanine + D-Glutamate <=> ADP + Orthophosphate + UDP-N-acetylmuramoyl-L-alanyl-D-glutamate (R02783, EC 6.3.2.9). Catalysed by UDP-N-acetylmuramoylalanine--D-glutamate ligase: Tint_0363.
* UDPMurNAc(oyl-L-Ala-D-gamma-Glu-L-Lys-D-Ala-D-Ala) <=> MurAc(oyl-L-Ala-D-gamma-Glu-L-Lys-D-Ala-D-Ala)-diphospho-undecaprenol. UDPMurNAc(oyl-L-Ala-D-gamma-Glu-L-Lys-D-Ala-D-Ala) + di-trans,poly-cis-Undecaprenyl phosphate <=> UMP + MurAc(oyl-L-Ala-D-gamma-Glu-L-Lys-D-Ala-D-Ala)-diphospho-undecaprenol (R05629, EC 2.7.8.13). Catalysed by phospho-N-acetylmuramoyl-pentapeptide-transferase: Tint_0362.
* MurAc(oyl-L-Ala-D-gamma-Glu-L-Lys-D-Ala-D-Ala)-diphospho-undecaprenol <=> Undecaprenyl-diphospho-N-acetylmuramoyl-(N-acetylglucosamine)-L-alanyl-gamma-D-glutamyl-L-lysyl-D-alanyl-D-alanine. MurAc(oyl-L-Ala-D-gamma-Glu-L-Lys-D-Ala-D-Ala)-diphospho-undecaprenol + UDP-N-acetyl-alpha-D-glucosamine <=> Undecaprenyl-diphospho-N-acetylmuramoyl-(N-acetylglucosamine)-L-alanyl-gamma-D-glutamyl-L-lysyl-D-alanyl-D-alanine + UDP (R05662, EC 2.4.1.227). Catalysed by UDP-N-acetylglucosamine--N-acetylmuramyl-(pentapeptide) pyrophosphoryl-undecaprenol N-acetylglucosamine transferase: Tint_0365.
* XTP <=> Xanthosine 5'-phosphate. XTP + H2O <=> Xanthosine 5'-phosphate + Diphosphate (R02720, EC 3.6.1.66). Catalysed by XTP/dITP diphosphohydrolase: Tint_2670.
* Pantetheine <=> Pantetheine 4'-phosphate. ATP + Pantetheine <=> ADP + Pantetheine 4'-phosphate (R02971, EC 2.7.1.33). Catalysed by type III pantothenate kinase: Tint_2238.
* UDP-N-acetylmuramoyl-L-alanine <=> UDP-N-acetylmuramate. ATP + UDP-N-acetylmuramate + L-Alanine <=> ADP + Orthophosphate + UDP-N-acetylmuramoyl-L-alanine (R03193, EC 6.3.2.8). Catalysed by UDP-N-acetylmuramate--alanine ligase: Tint_0366.
* 2-Carboxy-2,5-dihydro-5-oxofuran-2-acetate <=> 2-Oxo-2,3-dihydrofuran-5-acetate. 2-Carboxy-2,5-dihydro-5-oxofuran-2-acetate <=> 2-Oxo-2,3-dihydrofuran-5-acetate + CO2 (R03470, EC 4.1.1.44). Catalysed by 4-carboxymuconolactone decarboxylase: Tint_2037.
* 3'-AMP <=> Adenosine. 3'-AMP + H2O <=> Adenosine + Orthophosphate (R01562, EC 3.1.3.6). Catalysed by 5'/3'-nucleotidase: Tint_0401.
* 3'-UMP <=> Uridine. 3'-UMP + H2O <=> Uridine + Orthophosphate (R01877, EC 3.1.3.6). Catalysed by 5'/3'-nucleotidase: Tint_0401.
* Carbamate <=> Carbamoyl phosphate. ATP + Carbamate <=> ADP + Carbamoyl phosphate (R01395, EC 6.3.5.5). Catalysed by carbamoyl-phosphate synthase large subunit: Tint_1730; carbamoyl-phosphate synthase small subunit: Tint_1732.
* L-Selenocysteine <=> L-Alanine + Hydrogen selenide. L-Selenocysteine + Reduced acceptor <=> Hydrogen selenide + L-Alanine + Acceptor (R03599, EC 4.4.1.16). Catalysed by cysteine desulfurase / selenocysteine lyase: Tint_2467.
* Hydrogen selenide <=> Selenophosphoric acid. ATP + Hydrogen selenide + H2O <=> AMP + Selenophosphoric acid + Orthophosphate (R03595, EC 2.7.9.3). Catalysed by selenide, water dikinase: Tint_1054.
* Glutaminyl-tRNA <=> L-Glutamine. ATP + L-Glutamine + tRNA(Gln) <=> AMP + Diphosphate + Glutaminyl-tRNA (R03652, EC 6.1.1.18). Catalysed by glutaminyl-tRNA synthetase: Tint_0883.
* Phylloquinone <=> Phylloquinol. Phylloquinone + NADH + H+ <=> Phylloquinol + NAD+ (R03816, EC 1.6.5.2). Catalysed by NAD(P)H dehydrogenase (quinone): Tint_1255, Tint_1357.
* Glutaminyl-tRNA <=> L-Glutamyl-tRNA(Gln). Glutaminyl-tRNA + L-Glutamate + Orthophosphate + ADP <=> L-Glutamyl-tRNA(Gln) + L-Glutamine + ATP + H2O (R03905, EC 6.3.5.7). Catalysed by aspartyl-tRNA(Asn)/glutamyl-tRNA(Gln) amidotransferase subunit A: Tint_0156; aspartyl-tRNA(Asn)/glutamyl-tRNA(Gln) amidotransferase subunit B: Tint_0154; aspartyl-tRNA(Asn)/glutamyl-tRNA(Gln) amidotransferase subunit C: Tint_0157.
* 3'-CMP <=> Cytidine. 3'-CMP + H2O <=> Cytidine + Orthophosphate (R02370, EC 3.1.3.6). Catalysed by 5'/3'-nucleotidase: Tint_0401.
* 3-Hydroxyisovaleryl-CoA <=> 3-Methylcrotonyl-CoA. 3-Hydroxyisovaleryl-CoA <=> 3-Methylcrotonyl-CoA + H2O (R04137, EC 4.2.1.17). Catalysed by enoyl-CoA hydratase: Tint_0302.
* (2S,3S)-3-Hydroxy-2-methylbutanoyl-CoA <=> 2-Methylbut-2-enoyl-CoA. (2S,3S)-3-Hydroxy-2-methylbutanoyl-CoA <=> 2-Methylbut-2-enoyl-CoA + H2O (R04204, EC 4.2.1.17). Catalysed by enoyl-CoA hydratase: Tint_0302.
* 2-Methylbut-2-enoyl-CoA <=> (S)-2-Methylbutanoyl-CoA. (S)-2-Methylbutanoyl-CoA + Acceptor <=> 2-Methylbut-2-enoyl-CoA + Reduced acceptor (R03172, EC 1.3.8.1, 1.3.8.7). Catalysed by butyryl-CoA dehydrogenase: Tint_2729; acyl-CoA dehydrogenase: Tint_0688, Tint_1589.
* O-1-Alk-1-enyl-2-acyl-sn-glycero-3-phosphoethanolamine <=> 1-Alkenyl-2-acylglycerol. O-1-Alk-1-enyl-2-acyl-sn-glycero-3-phosphoethanolamine + H2O <=> 1-Alkenyl-2-acylglycerol + Ethanolamine phosphate (R07381, EC 3.1.4.3). Catalysed by phospholipase C: Tint_2706.
* 3-(3-Hydroxyphenyl)propanoic acid <=> 3-(2,3-Dihydroxyphenyl)propanoate. 3-(3-Hydroxyphenyl)propanoic acid + Oxygen + NADH + H+ <=> 3-(2,3-Dihydroxyphenyl)propanoate + H2O + NAD+ (R06786, EC 1.14.13.127). Catalysed by 3-(3-hydroxy-phenyl)propionate hydroxylase: Tint_2994.
* L-Selenocystathionine <=> Selenohomocysteine. L-Selenocystathionine + H2O <=> Selenohomocysteine + Ammonia + Pyruvate (R04941, EC 4.4.1.13). Catalysed by cysteine-S-conjugate beta-lyase: Tint_1693.
* Selenohomocysteine <=> L-Selenomethionine. Selenohomocysteine + 5-Methyltetrahydropteroyltri-L-glutamate <=> L-Selenomethionine + Tetrahydropteroyltri-L-glutamate (R09365, EC 2.1.1.13, 2.1.1.14). Catalysed by 5-methyltetrahydrofolate--homocysteine methyltransferase: Tint_2807, Tint_3145; 5-methyltetrahydropteroyltriglutamate--homocysteine methyltransferase: Tint_2943.
* L-Selenomethionine <=> Selenomethionyl-tRNA(Met). ATP + L-Selenomethionine + tRNA(Met) <=> AMP + Diphosphate + Selenomethionyl-tRNA(Met) (R04773, EC 6.1.1.10). Catalysed by methionyl-tRNA synthetase: Tint_0988.
* Guanosine 3'-phosphate <=> Guanosine. Guanosine 3'-phosphate + H2O <=> Guanosine + Orthophosphate (R02148, EC 3.1.3.6). Catalysed by 5'/3'-nucleotidase: Tint_0401.
* cis-2-Chloro-4-carboxymethylenebut-2-en-1,4-olide <=> 2-Chloromaleylacetate. cis-2-Chloro-4-carboxymethylenebut-2-en-1,4-olide + H2O <=> 2-Chloromaleylacetate (R05511, EC 3.1.1.45). Catalysed by carboxymethylenebutenolidase: Tint_1623.
* L-Allothreonine <=> Glycine. L-Allothreonine <=> Glycine + Acetaldehyde (R06171, EC 4.1.2.48). Catalysed by threonine aldolase: Tint_2570.
* (R,R)-Tartaric acid <=> 2-Hydroxy-3-oxosuccinate. (R,R)-Tartaric acid + NAD+ <=> 2-Hydroxy-3-oxosuccinate + NADH + H+ (R06180, EC 1.1.1.93). Catalysed by tartrate dehydrogenase/decarboxylase / D-malate dehydrogenase: Tint_1132.
* 4-Fluoromuconolactone <=> 2-Maleylacetate. 4-Fluoromuconolactone + H2O <=> 2-Maleylacetate + Hydrofluoric acid (R08121, EC 3.1.1.45). Catalysed by carboxymethylenebutenolidase: Tint_1623.
* Ethanol <=> Acetaldehyde. Ethanol + Ubiquinone <=> Acetaldehyde + Ubiquinol (R09479, EC 1.1.5.5). Catalysed by alcohol dehydrogenase (quinone), cytochrome c subunit: Tint_0277.
* (S)-2-Aminobutanoate <=> 2-Oxobutanoate. (S)-2-Aminobutanoate + 2-Oxoglutarate <=> 2-Oxobutanoate + L-Glutamate (R10991, EC 2.6.1.42). Catalysed by branched-chain amino acid aminotransferase: Tint_2765.
* (S)-2-Aminobutanoate <=> gamma-L-Glutamyl-L-2-aminobutyrate. ATP + L-Glutamate + (S)-2-Aminobutanoate <=> ADP + Orthophosphate + gamma-L-Glutamyl-L-2-aminobutyrate (R10993, EC 6.3.2.2). Catalysed by glutamate---cysteine ligase: Tint_2823.
* gamma-L-Glutamyl-L-2-aminobutyrate <=> Ophthalmate. ATP + gamma-L-Glutamyl-L-2-aminobutyrate + Glycine <=> ADP + Orthophosphate + Ophthalmate (R10994, EC 6.3.2.3). Catalysed by glutathione synthase: Tint_2824.
* H. pylori KDO2-lipid IVA <=> Stearoyl-KDO2-lipid IVA. Octadecanoyl-[acyl-carrier protein] + H. pylori KDO2-lipid IVA <=> Stearoyl-KDO2-lipid IVA + Acyl-carrier protein (R12193, EC 2.3.1.-). Catalysed by Kdo2-lipid IVA lauroyltransferase/acyltransferase: Tint_2227, Tint_2228.
* Acyl-[acyl-carrier protein] <=> Acyl phosphate. Acyl-[acyl-carrier protein] + Orthophosphate <=> Acyl phosphate + Acyl-carrier protein (R12240, EC 2.3.1.274). Catalysed by phosphate acyltransferase: Tint_2393.
* Acyl-[acyl-carrier protein] + Malonyl-[acyl-carrier protein] <=> 3-Oxoacyl-[acyl-carrier protein] + CO2 + Acyl-carrier protein (R02768, EC 2.3.1.179). Catalysed by 3-oxoacyl-[acyl-carrier-protein] synthase II: Tint_2388.

Other genes on the map:
* Tint_1070: cytochrome c oxidase, cbb3-type, subunit I [K00404; EC 7.1.1.9]
* Tint_1071: cytochrome c oxidase, cbb3-type, subunit II [K00405]
* Tint_1073: cytochrome c oxidase, cbb3-type, subunit III [K00406]
* Tint_1072: Cbb3-type cytochrome oxidase component [K00407]
* Tint_2192: ubiquinol-cytochrome c reductase, iron-sulfur subunit [K00411; EC 7.1.1.8]
* Tint_2193: Cytochrome b/b6 domain protein [K00412]
* Tint_2194: cytochrome c1 [K00413]
* Tint_2420: fatty acid desaturase [K00507; EC 1.14.19.1]
* Tint_1807: ATPase, P-type (transporting), HAD superfamily, subfamily IC [K01535; EC 7.1.2.1]
* Tint_1818: plasma-membrane proton-efflux P-type ATPase [K01535; EC 7.1.2.1]
* Tint_2760: ATP synthase F0, A subunit [K02108]
* Tint_2758: ATP synthase F0, B subunit [K02109]
* Tint_2759: ATP synthase F0, C subunit [K02110]
* Tint_2756: ATP synthase F1, alpha subunit [K02111; EC 7.1.2.2, 7.2.2.1]
* Tint_2754: ATP synthase F1, beta subunit [K02112; EC 7.1.2.2, 7.2.2.1]
* Tint_2757: ATP synthase F1, delta subunit [K02113]
* Tint_2753: ATP synthase F1, epsilon subunit [K02114]
* Tint_2755: ATP synthase F1, gamma subunit [K02115]
* Tint_1461: cytochrome c oxidase subunit I [K02274; EC 7.1.1.9]
* Tint_2593: cytochrome c oxidase, subunit I [K02274; EC 7.1.1.9]
* Tint_1460: cytochrome c oxidase subunit II [K02275; EC 7.1.1.9]
* Tint_2594: cytochrome c oxidase, subunit II [K02275; EC 7.1.1.9]
* Tint_2591: cytochrome c oxidase subunit III [K02276; EC 7.1.1.9]
* Tint_0946: lipopolysaccharide heptosyltransferase I [K02841; EC 2.4.99.23]
* Tint_0985: lipopolysaccharide heptosyltransferase I [K02841; EC 2.4.99.23]
* Tint_2763: lipopolysaccharide heptosyltransferase II [K02843; EC 2.4.99.24]
* Tint_0360: Peptidoglycan glycosyltransferase [K03587; EC 3.4.16.4]
* Tint_2535: monofunctional biosynthetic peptidoglycan transglycosylase [K03814; EC 2.4.99.28]
* Tint_0149: FAD-dependent pyridine nucleotide-disulfide oxidoreductase [K03885; EC 1.6.5.9]
* Tint_0020: penicillin-binding protein, 1A family [K05366; EC 2.4.99.28, 3.4.16.4]
* Tint_0660: penicillin-binding protein, 1A family [K05366; EC 2.4.99.28, 3.4.16.4]
* Tint_0161: penicillin-binding protein 2 [K05515; EC 3.4.16.4]
* Tint_0297: Beta-lactamase [K07258; EC 3.4.16.4]
* Tint_2687: D-alanyl-D-alanine carboxypeptidase/D-alanyl-D-alanine-endopeptidase [K07259; EC 3.4.16.4, 3.4.21.-]
* Tint_0216: cytochrome c class I [K08738]
* Tint_2575: cytochrome c class I [K08738]
* Tint_3060: cytochrome c class I [K08738]

Modules complete in this genome:
* Valine/isoleucine biosynthesis, pyruvate => valine / 2-oxobutanoate => isoleucine (M00019)
* Serine biosynthesis, glycerate-3P => serine (M00020)
* Shikimate pathway, phosphoenolpyruvate + erythrose-4P => chorismate (M00022)
* Tryptophan biosynthesis, chorismate => tryptophan (M00023)
* Phenylalanine biosynthesis, chorismate => phenylpyruvate => phenylalanine (M00024)
* Tyrosine biosynthesis, chorismate => HPP => tyrosine (M00025)
* Tetrahydrofolate biosynthesis, GTP => THF (M00126)
* Histidine biosynthesis, PRPP => histidine (M00026)
* Ornithine biosynthesis, glutamate => ornithine (M00028)
* De novo purine biosynthesis, PRPP + glutamine => IMP (M00048)
* Adenine ribonucleotide biosynthesis, IMP => ADP,ATP (M00049)
* Guanine ribonucleotide biosynthesis, IMP => GDP,GTP (M00050)
* Pyrimidine ribonucleotide biosynthesis, UMP => UDP/UTP,CDP/CTP (M00052)
* Cytochrome c oxidase, cbb3-type (M00156)
* Deoxyribonucleotide biosynthesis, ADP/GDP/CDP/UDP => dATP/dGTP/dCTP/dUTP (M00053)
* beta-Oxidation, acyl-CoA synthesis (M00086)
* CMP-KDO biosynthesis, ribulose-5P => CMP-KDO (M00063)
* ADP-LDmanHep biosynthesis, sedoheptulose-7P => ADP-LDmanHep (M00064)
* NADH:quinone oxidoreductase, prokaryotes (M00144)
* Succinate dehydrogenase, prokaryotes (M00149)
* Citrate cycle, first carbon oxidation, oxaloacetate => 2-oxoglutarate (M00010)
* Citrate cycle, second carbon oxidation, 2-oxoglutarate => oxaloacetate (M00011)
* Glyoxylate cycle (M00012)
* Glycolysis, core module involving three-carbon compounds (M00002)
* PRPP biosynthesis, ribose-5P => PRPP (M00005)
* Glycolysis (Embden-Meyerhof pathway), glucose => pyruvate (M00001)
* NAD biosynthesis, aspartate => quinolinate => NAD (M00115)
* Glutathione biosynthesis, glutamate => glutathione (M00118)
* Pentose phosphate pathway, non-oxidative phase, fructose-6P => ribose-5P (M00007)
* Entner-Doudoroff pathway, glucose-6P => glyceraldehyde-3P + pyruvate (M00008)
* Citrate cycle (TCA cycle, Krebs cycle) (M00009)
* Proline biosynthesis, glutamate => proline (M00015)
* Lysine biosynthesis, succinyl-DAP pathway, aspartate => lysine (M00016)
* Threonine biosynthesis, aspartate => homoserine => threonine (M00018)
* Coenzyme A biosynthesis, pantothenate => CoA (M00120)
* Cytochrome bc1 complex respiratory unit (M00151)
* Cytochrome c oxidase, prokaryotes (M00155)
* UDP-Glc biosynthesis, Glc => UDP-Glc (M00549)
* Glycine cleavage system (M00621)
* Sulfur oxidation, SOX system, thiosulfate => sulfate (M00595)
* Isoleucine biosynthesis, threonine => 2-oxobutanoate => isoleucine (M00570)
* F-type ATPase, prokaryotes and chloroplasts (M00157)
* Phosphate acetyltransferase-acetate kinase pathway, acetyl-CoA => acetate (M00579)
* Leucine biosynthesis, 2-oxoisovalerate => 2-oxoisocaproate (M00432)
* Fatty acid biosynthesis, initiation (M00082)
* Fatty acid biosynthesis, elongation (M00083)
* CAM (Crassulacean acid metabolism), dark (M00168)
* Pyruvate oxidation, pyruvate => acetyl-CoA (M00307)
* beta-Oxidation (M00087)
* Phosphatidylcholine (PC) biosynthesis, PE => PC (M00091)
* Phosphatidylethanolamine (PE) biosynthesis, PA => PS => PE (M00093)
* Reductive pentose phosphate cycle (Calvin cycle) (M00165)
* Arginine biosynthesis, ornithine => arginine (M00844)
* Glycogen degradation, glycogen => glucose-6P (M00855)
* dTDP-L-Rha biosynthesis, Glc-1P => dTDP-L-Rha (M00793)
* Glycogen biosynthesis, glucose-1P => glycogen/starch (M00854)
* Lipoic acid biosynthesis, plants and bacteria, octanoyl-ACP => dihydrolipoyl-E2/H (M00881)
* Molybdenum cofactor biosynthesis, GTP => molybdenum cofactor (M00880)
* Pyrimidine deoxyribonucleotide biosynthesis, UDP => dTTP (M00938)
* Proline degradation, proline => glutamate (M00970)
* Guanine ribonucleotide degradation, GMP => Urate (M00959)
* UDP-GlcNAc biosynthesis, prokaryotes, Fru-6P => UDP-GlcNAc (M00909)
* Adenine ribonucleotide degradation, AMP => Urate (M00958)
* Thiamine salvage pathway, HMP/HET => TMP (M00899)
* UDP-MurNAc biosynthesis, Fru-6P => UDP-MurNAc (M00995)
* UDP-GalNAcA biosynthesis, UDP-GlcNAc => UDP-GalNAcA (M01036)
* UDP-MurNAc biosynthesis, anhMurNAc => UDP-MurNAc (M00996)
* Sulfide oxidation, sulfide => sulfur (M00985)
* Methylcitrate cycle (M00982)

Related pathways:
* Glycolysis / Gluconeogenesis; Citrate cycle (TCA cycle); Pentose phosphate pathway; Pentose and glucuronate interconversions; Fructose and mannose metabolism; Galactose metabolism; Fatty acid biosynthesis; Fatty acid degradation; Ubiquinone and other terpenoid-quinone biosynthesis; Oxidative phosphorylation; Arginine biosynthesis; Purine metabolism; Pyrimidine metabolism; Alanine, aspartate and glutamate metabolism; Glycine, serine and threonine metabolism; Monobactam biosynthesis; Cysteine and methionine metabolism; Valine, leucine and isoleucine degradation; Valine, leucine and isoleucine biosynthesis; Lysine biosynthesis; Lysine degradation; Arginine and proline metabolism; Carbapenem biosynthesis; Histidine metabolism; Tyrosine metabolism; Phenylalanine metabolism; Chlorocyclohexane and chlorobenzene degradation; Benzoate degradation; Fluorobenzoate degradation; Tryptophan metabolism; Phenylalanine, tyrosine and tryptophan biosynthesis; Novobiocin biosynthesis; beta-Alanine metabolism; Taurine and hypotaurine metabolism; Selenocompound metabolism; Cyanoamino acid metabolism; D-Amino acid metabolism; Glutathione metabolism; Starch and sucrose metabolism; Amino sugar and nucleotide sugar metabolism; Streptomycin biosynthesis; Polyketide sugar unit biosynthesis; Acarbose and validamycin biosynthesis; Lipopolysaccharide biosynthesis; O-Antigen nucleotide sugar biosynthesis; O-Antigen repeat unit biosynthesis; Exopolysaccharide biosynthesis; Peptidoglycan biosynthesis; Teichoic acid biosynthesis; Glycerolipid metabolism; Inositol phosphate metabolism; Glycerophospholipid metabolism; alpha-Linolenic acid metabolism; Pyruvate metabolism; Toluene degradation; Polycyclic aromatic hydrocarbon degradation; Naphthalene degradation; Aminobenzoate degradation; Glyoxylate and dicarboxylate metabolism; Nitrotoluene degradation; Propanoate metabolism; Ethylbenzene degradation; Styrene degradation; Butanoate metabolism; C5-Branched dibasic acid metabolism; One carbon pool by folate; Methane metabolism; Carbon fixation in photosynthetic organisms; Thiamine metabolism; Riboflavin metabolism; Vitamin B6 metabolism; Nicotinate and nicotinamide metabolism; Pantothenate and CoA biosynthesis; Biotin metabolism; Lipoic acid metabolism; Folate biosynthesis; Porphyrin metabolism; Terpenoid backbone biosynthesis; Carotenoid biosynthesis; Pinene, camphor and geraniol degradation; Nitrogen metabolism; Sulfur metabolism; Biosynthesis of various plant secondary metabolites; Biosynthesis of unsaturated fatty acids
